sucrose degradation II (sucrose synthase) in Eubacterium ventriosum ATCC 27560
Subsystem of Generated by homology with MetaCyc database (JunGeng/Microbiota-D3), a genome-scale metabolic model of Eubacterium ventriosum ATCC 27560. It holds 3 reactions and 3 genes.

1. fructokinase;ATP:D-fructose 6-phosphotransferase;manno(fructo)kinase (FRUCTOKINASE-RXN), EC 2.7.1.4
   ATP + beta-D-fructofuranose → ADP + beta-D-fructofuranose 6-phosphate + H+  (system)
   Genes: NQ558_RS02500 [WP_005361435.1]

2. phosphohexose isomerase;phosphoglucose isomerase;glucose-6-phosphate isomerase;Glucose-6-phosphate isomerase;glucose 6-phosphate isomerase (PGLUCISOM-RXN), EC 5.3.1.9
   D-glucose-6-phosphate ⇌ beta-D-fructofuranose 6-phosphate  (system)
   Genes: NQ558_RS02690 [WP_005361361.1]

3. phosphoglucomutase;alpha-phosphoglucomutase (PHOSPHOGLUCMUT-RXN), EC 5.4.2.2
   alpha-D-glucopyranose 1-phosphate ⇌ D-glucose-6-phosphate  (system)
   Genes: NQ558_RS05570 [WP_005358818.1]

Genes: NQ558_RS02500, NQ558_RS05570, NQ558_RS02690